1305849.3 (emmamglass/PATHGENN): Metabolism of xenobiotics by cytochrome P450
Organism: Enterococcus faecium Aus0085
21 reactions and 6 genes.
The model file names no subsystems; reactions are grouped by the subsystem or pathway that their identifiers have in BiGG, VMH, KEGG or MetaCyc, so a group may be only a fragment of its pathway.
Identifiers like sar:SAR0971 are KEGG genes, often of other species, which seem to stand in for this genome's matching genes.

reaction | equation | compartment | EC | gene rule | PMID
glutathione-S-transferase | GSH + 2,3-Epoxyaflatoxin B1 <=> Aflatoxin B1exo-8,9-epoxide-GSH | cytosol | 2.5.1.18 | sar:SAR0971 | -
1,1-Dichloroethylene-Epoxide:Glutathione S-(Chloroepoxyethyl)Transferase [2-(S-Glutathionyl)Acetyl-Chloride-Forming] | 2,2-Dichlorooxirane + GSH <=> 2-(S-Glutathionyl)acetyl chloride + Cl- + H+ | cytosol | 2.5.1.18 | sar:SAR0971 | -
Trichloroethene:Glutathione S-(1,2-Dichlorovinyl)Transferase | TCE + GSH <=> DCVG + H+ + Cl- | cytosol | 2.5.1.18 | sar:SAR0971 | -
2-(S-Glutathionyl)Acetyl-Chloride:Glutathione 2-(S-Glutathionyl)Acetyltransferase | GSH + 2-(S-Glutathionyl)acetyl chloride <=> 2-(S-Glutathionyl)acetyl glutathione + H+ + Cl- | cytosol | 2.5.1.18 | sar:SAR0971 | -
Chloroacetyl-Chloride:Glutathione S-Chloroacetyltransferase | Chloroacetyl chloride + GSH <=> S-(2-Chloroacetyl)glutathione + H+ + Cl- | cytosol | 2.5.1.18 | sar:SAR0971 | -
1-Nitro-5-Hydroxy-6-Glutathionyl-5,6-Dihydronaphthalene Glutathione-Lyase (Epoxide-Forming) | 1-Nitronaphthalene-5,6-oxide + GSH <=> 1-Nitro-5-hydroxy-6-glutathionyl-5,6-dihydronaphthalene | cytosol | 2.5.1.18 | sar:SAR0971 | -
1-Nitro-7-Hydroxy-8-Glutathionyl-7,8-Dihydronaphthalene Glutathione-Lyase (Epoxide-Forming) | 1-Nitronaphthalene-7,8-oxide + GSH <=> 1-Nitro-7-hydroxy-8-glutathionyl-7,8-dihydronaphthalene | cytosol | 2.5.1.18 | sar:SAR0971 | -
2,3-Dihydro-2-S-Glutathionyl-3-Hydroxy Bromobenzene Glutathione-Lyase (Epoxide-Forming) | Bromobenzene-2,3-oxide + GSH <=> 2,3-Dihydro-2-S-glutathionyl-3-hydroxy bromobenzene | cytosol | 2.5.1.18 | sar:SAR0971 | -
7,8-dihydro-7-hydroxy-8-S-glutathionyl-benzo[a]pyrene hydrolase | Benzo[a]pyrene-cis-7,8-dihydrodiol + GSH <=> 7,8-Dihydro-7-hydroxy-8-S-glutathionyl-benzo[a]pyrene + H2O | cytosol | 2.5.1.18 | sar:SAR0971 | -
(1S)-Hydroxy-(2S)-Glutathionyl-1,2-Dihydronaphthalene Glutathione-Lyase (Epoxide-Forming) | (1S,2R)-Naphthalene epoxide + GSH <=> (1S)-Hydroxy-(2S)-glutathionyl-1,2-dihydronaphthalene | cytosol | 2.5.1.18 | sar:SAR0971 | -
S-(2,2-Dichloro-1-Hydroxy)Ethyl-Glutathione 2,2-Dichloroacetaldehyde-Lyase (Glutathione-Forming) | 2,2-Dichloroacetaldehyde + GSH <=> S-(2,2-Dichloro-1-hydroxy)ethyl glutathione | cytosol | 2.5.1.18 | sar:SAR0971 | -
4,5-Dihydro-4-Hydroxy-5-S-Glutathionyl-Benzo[A]Pyrene Glutathione-Lyase (Epoxide-Forming) | Benzo[a]pyrene-4,5-oxide + GSH <=> 4,5-Dihydro-4-hydroxy-5-S-glutathionyl-benzo[a]pyrene | cytosol | 2.5.1.18 | sar:SAR0971 | -
2-Bromoacetaldehyde:Glutathione S-(Formylmethyl)Transferase | 2-Bromoacetaldehyde + GSH <=> HBr + S-(Formylmethyl)glutathione + H+ | cytosol | 2.5.1.18 | sar:SAR0971 | -
1,2-Dibromoethane:Glutathione Ethylenetransferase | 1,2-Dibromoethane + GSH <=> Glutathione episulfonium ion + H+ + 2 HBr | cytosol | 2.5.1.18 | sar:SAR0971 | -
(1R)-Glutathionyl-(2R)-Hydroxy-1,2-Dihydronaphthalene Glutathione-Lyase (Epoxide-Forming) | GSH + (1S,2R)-Naphthalene epoxide <=> (1R)-Glutathionyl-(2R)-hydroxy-1,2-dihydronaphthalene | cytosol | 2.5.1.18 | sar:SAR0971 | -
3,4-Dihydro-3-Hydroxy-4-S-Glutathionyl Bromobenzene Glutathione-Lyase (Epoxide-Forming) | Bromobenzene-3,4-oxide + GSH <=> 3,4-Dihydro-3-hydroxy-4-S-glutathionyl bromobenzene | cytosol | 2.5.1.18 | sar:SAR0971 | -
1-Nitro-5-Glutathionyl-6-Hydroxy-5,6-Dihydronaphthalene Glutathione-Lyase (Epoxide-Forming) | GSH + 1-Nitronaphthalene-5,6-oxide <=> 1-Nitro-5-glutathionyl-6-hydroxy-5,6-dihydronaphthalene | cytosol | 2.5.1.18 | sar:SAR0971 | -
(1R)-Hydroxy-(2R)-Glutathionyl-1,2-Dihydronaphthalene Glutathione-Lyase (Epoxide-Forming) | (1R,2S)-Naphthalene epoxide + GSH <=> (1R)-Hydroxy-(2R)-glutathionyl-1,2-dihydronaphthalene | cytosol | 2.5.1.18 | sar:SAR0971 | -
1-Nitro-7-Glutathionyl-8-Hydroxy-7,8-Dihydronaphthalene Glutathione-Lyase (Epoxide-Forming) | GSH + 1-Nitronaphthalene-7,8-oxide <=> 1-Nitro-7-glutathionyl-8-hydroxy-7,8-dihydronaphthalene | cytosol | 2.5.1.18 | sar:SAR0971 | -
1,2-Dihydronaphthalene-1,2-diol dehydrogenase | 1,2-Dihydronaphthalene-1,2-diol + NADP => 1,2-Naphthalenediol + NADPH + H+ | cytosol | 1.3.1.20 | pkb:B4V02_20495 | -
Trichloroethanol:NAD+ oxidoreductase | Chloral hydrate + NADH + H+ <=> Trichloroethanol + H2O + NAD | cytosol | 1.1.1.1 | reh:H16_B1699 or bal:BACI_c34570 or efc:EFAU004_00331 or lros:LROSL1_0248 | -